Pyruvate metabolism in Staphylococcus epidermidis FRI909
Subsystem of AGORA2 Staphylococcus epidermidis FRI909, a genome-scale metabolic model of Staphylococcus epidermidis FRI909, version 2.01. It holds 29 reactions and 49 genes.

reaction | equation | compartment | EC | gene rule | PMID
aldehyde dehydrogenase (aminoacetaldehyde, nad[c]) | Aminoacetaldehyde + H2O + NAD+ <-> Glycine + 2 H+ + NADH | cytosol | 1.2.1.3 | WP_002458566.1 or WP_002458206.1 or GSEF_RS01435 or WP_002458202.1 or WP_002458718.1 or GSEF_RS00240 | -
Acyl-CoA hydrolase | Acyl coenzyme A + H2O <-> R total + CoA + 2 H+ | cytosol | - | GSEF_RS01625 | -
acetoin dehydrogenase | (R)-Acetoin + NAD+ -> Diacetyl + H+ + NADH | cytosol | 1.1.1.5 | GSEF_RS02860 | -
(R)-Acetoin racemase | (R)-Acetoin <-> (S)-Acetoin | cytosol | - | WP_002446262.1 or GSEF_RS09420 | -
(S)-alpha-hydroxyglutarate dehydrogenase | NAD+ + (S)-2-Hydroxyglutarate <-> 2-Oxoglutarate + H+ + NADH | cytosol | - | WP_002457830.1 | -
2-Oxogluterate synthase | CO2 + NADH + Succinyl-CoA -> 2-Oxoglutarate + CoA + NAD+ | cytosol | 1.2.4.2, 1.8.1.4, 2.3.1.61 | GSEF_RS07510 or GSEF_RS07515 | -
alcohol dehydrogenase (glycerol) | D-Glyceraldehyde + H+ + NADH <-> Glycerol + NAD+ | cytosol | 1.1.1.1 | WP_002458223.1 or GSEF_RS02730 or GSEF_RS07770 or WP_002457932.1 | -
Dihydroxyacetone phosphotransferase | glycerone + Phosphoenolpyruvate -> Dihydroxyacetone phosphate + Pyruvate | cytosol | 2.7.1.121 | GSEF_RS04245 or GSEF_RS04245 or GSEF_RS04240 or GSEF_RS04235 | -
2-aceto-2-hydroxybutanoate synthase | 2-Oxobutanoate + H+ + Pyruvate -> (S)-2-Aceto-2-hydroxybutanoate + CO2 | cytosol | 2.2.1.6 | EQW00_RS04440 or WP_002458257.1 | -
D-Lactate Dehydrogenase | D-lactate + NAD+ <-> H+ + NADH + Pyruvate | cytosol | 1.1.1.28 | (GSEF_RS03600 or GSEF_RS03395) or (GSEF_RS03395 or GSEF_RS03600) | -
pyruvate formate lyase | CoA + Pyruvate -> Acetyl-CoA + Formate | cytosol | 2.3.1.54 | GSEF_RS04140 or GSEF_RS04145 | -
acetaldehyde dehydrogenase (acetylating) | Acetaldehyde + CoA + NAD+ <-> Acetyl-CoA + H+ + NADH | cytosol | 1.2.1.10 | GSEF_RS07770 | -
Acetyl-CoA:carbon-dioxide ligase (ADP-forming) | Acetyl-CoA + Carboxybiotin-carboxyl-carrier protein -> Holocarboxylase (biotin covalent bound to Lys residue of apoC) + Malonyl-CoA | cytosol | 6.4.1.2 | GSEF_RS06310 and GSEF_RS06305 | -
phosphotransacetylase | Acetyl-CoA + phosphate <-> Acetyl phosphate + CoA | cytosol | 2.3.1.8 | GSEF_RS02655 or WP_002458372.1 | -
acetate kinase | Acetate + ATP <-> Acetyl phosphate + ADP | cytosol | 2.7.2.1 | WP_002457821.1 or GSEF_RS06255 | -
acylphosphatase (2) | Acetyl phosphate + H2O -> Acetate + H+ + phosphate | cytosol | 3.6.1.7 | GSEF_RS07565 | -
Pyrophosphate:acetate phosphotransferase | Acetate + Diphosphate -> Acetyl phosphate + phosphate | cytosol | - | WP_002458101.1 or GSEF_RS04200 | -
pyruvate oxidase | H2O + Pyruvate + Ubiquinone-8 -> Acetate + CO2 + Ubiquinol-8 | cytosol | 1.2.2.2 | GSEF_RS03485 or GSEF_RS03485 | -
pyruvate decarboxylase | H+ + Pyruvate -> Acetaldehyde + CO2 | cytosol | 4.1.1.1 | (WP_002446967.1 or GSEF_RS02925) or (GSEF_RS02925 or WP_002446967.1) | -
pyruvate oxidase | H+ + O2 + phosphate + Pyruvate -> Acetyl phosphate + CO2 + Hydrogen peroxide | cytosol | 1.2.3.3 | WP_002447089.1 | -
Hydroxyacylglutathione Hydrolase | H2O + (R)-S-lactoylglutathionate(1-) -> Reduced glutathione + H+ + D-lactate | cytosol | 3.1.2.6 | GSEF_RS06940 or WP_002446535.1 | -
D-Lactate dehydrogenase irreversible | 2 Ferricytochrome c + D-lactate -> 2 Ferrocytochrome C + 2 H+ + Pyruvate | cytosol | 1.1.2.4, 1.1.2.5 | GSEF_RS03395 or GSEF_RS03600 | -
D-lactate dehydrogenase | D-lactate + Ubiquinone-8 -> Pyruvate + Ubiquinol-8 | cytosol | 1.1.2.4 | GSEF_RS03600 or GSEF_RS03395 | -
Lactaldehyde Dehydrogenase | H2O + (S)-lactaldehyde + NAD+ -> 2 H+ + L-lactate + NADH | cytosol | 1.2.1.22 | GSEF_RS03610 or GSEF_RS03630 | -
S lactate acetaldehyde lyase formate forming | L-lactate -> Acetaldehyde + Formate | cytosol | - | GSEF_RS00175 | -
L-Lactate dehydrogenase, irreversible | 2 Ferricytochrome c + L-lactate -> 2 Ferrocytochrome C + 2 H+ + Pyruvate | cytosol | - | WP_002458258.1 or WP_002458662.1 or GSEF_RS03280 or GSEF_RS00720 | -
L-Lactate dehydrogenase (ubiquinone) | L-lactate + Ubiquinone-8 -> Pyruvate + Ubiquinol-8 | cytosol | 1.1.2.3 | WP_002458662.1 or WP_002458258.1 or GSEF_RS00720 or GSEF_RS03280 | -
L-Lactate dehydrogenase (menaquinone) | L-lactate + Menaquinone 8 -> Menaquinol 8 + Pyruvate | cytosol | 1.1.2.3 | GSEF_RS03280 or GSEF_RS00720 or WP_002458258.1 or WP_002458662.1 | -
Malic Enzyme (NADP) | L-malate + NADP+ -> CO2 + NADPH + Pyruvate | cytosol | 1.1.1.40 | GSEF_RS06300 | -

Genes: WP_002458566.1, WP_002458206.1, GSEF_RS01435, WP_002458202.1, WP_002458718.1, GSEF_RS00240, GSEF_RS07770, GSEF_RS06310, GSEF_RS06305, EQW00_RS04440, WP_002458257.1, WP_002457821.1, GSEF_RS06255, GSEF_RS01625, GSEF_RS02860, WP_002446262.1, GSEF_RS09420, GSEF_RS07565, WP_002457830.1, GSEF_RS07510, GSEF_RS07515, WP_002458223.1, GSEF_RS02730, WP_002457932.1, GSEF_RS04245, GSEF_RS04240, GSEF_RS04235, GSEF_RS03395, GSEF_RS03600, GSEF_RS06940, WP_002446535.1, GSEF_RS00175, GSEF_RS03610, GSEF_RS03630, WP_002458258.1, WP_002458662.1, GSEF_RS03280, GSEF_RS00720, GSEF_RS06300, GSEF_RS04140, GSEF_RS04145, GSEF_RS03485, WP_002458101.1, GSEF_RS04200, GSEF_RS02655, WP_002458372.1, WP_002446967.1, GSEF_RS02925, WP_002447089.1